# Nucleotide metabolism - Fusarium musae
KEGG pathway fmu01232
Organism: Fusarium musae (Eukaryotes > Fungi > Ascomycetes > Sordariomycetes)
Genes are placed on KEGG's reference pathway by orthology. The organism may not use every step.
Class: Pathway map

## Deoxyribonucleotide biosynthesis, ADP/GDP/CDP/UDP => dATP/dGTP/dCTP/dUTP (module M00053, complete in this genome)
Step 1: ADP => dADP. dADP + Thioredoxin disulfide + H2O <=> Thioredoxin + ADP (R02017, EC 1.17.4.1). Catalysed by ribonucleoside-diphosphate reductase subunit M1: RNR1 (J7337_006880); ribonucleoside-diphosphate reductase subunit M2: RNR2 (J7337_009739).
Step 2: dADP <=> dATP. ATP + dADP <=> ADP + dATP (R01137, EC 2.7.4.6). Catalysed by nucleoside-diphosphate kinase: NDK1 (J7337_006644).
Step 3: New starting compound: GDP => dGDP. dGDP + Thioredoxin disulfide + H2O <=> GDP + Thioredoxin (R02019, EC 1.17.4.1). Catalysed by ribonucleoside-diphosphate reductase subunit M1: RNR1; ribonucleoside-diphosphate reductase subunit M2: RNR2.
Step 4: dGDP <=> dGTP. ATP + dGDP <=> ADP + dGTP (R01857, EC 2.7.4.6). Catalysed by nucleoside-diphosphate kinase: NDK1.
Step 5: New starting compound: CDP => dCDP. dCDP + Thioredoxin disulfide + H2O <=> Thioredoxin + CDP (R02024, EC 1.17.4.1). Catalysed by ribonucleoside-diphosphate reductase subunit M1: RNR1; ribonucleoside-diphosphate reductase subunit M2: RNR2.
Step 6: dCDP <=> dCTP. ATP + dCDP <=> ADP + dCTP (R02326, EC 2.7.4.6). Catalysed by nucleoside-diphosphate kinase: NDK1.
Step 7: New starting compound: UDP <=> dUDP. dUDP + Thioredoxin disulfide + H2O <=> Thioredoxin + UDP (R02018, EC 1.17.4.1). Catalysed by ribonucleoside-diphosphate reductase subunit M1: RNR1; ribonucleoside-diphosphate reductase subunit M2: RNR2.
Step 8: dUDP <=> dUTP. ATP + dUDP <=> ADP + dUTP (R02331, EC 2.7.4.6). Catalysed by nucleoside-diphosphate kinase: NDK1.

## Adenine ribonucleotide biosynthesis, IMP => ADP,ATP (module M00049, complete in this genome)
Step 1: IMP => N6-(1,2-Dicarboxyethyl)-AMP. GTP + IMP + L-Aspartate <=> GDP + Orthophosphate + N6-(1,2-Dicarboxyethyl)-AMP (R01135, EC 6.3.4.4). Catalysed by adenylosuccinate synthase: J7337_004286, J7337_004834.
Step 2: N6-(1,2-Dicarboxyethyl)-AMP => AMP. N6-(1,2-Dicarboxyethyl)-AMP <=> Fumarate + AMP (R01083, EC 4.3.2.2). Catalysed by adenylosuccinate lyase: J7337_003714, J7337_012211.
Step 3: AMP <=> ADP. ATP + AMP <=> 2 ADP (R00127, EC 2.7.4.3). Catalysed by adenylate kinase: J7337_003465, ADK1 (J7337_009804); adenylate kinase: J7337_003158. Alternatively: Nucleoside triphosphate + AMP <=> NDP + ADP (R00333, EC 2.7.4.10). Catalysed by nucleoside-triphosphate--adenylate kinase: J7337_003652.
Step 4: ADP <=> ATP. ATP + NDP <=> ADP + Nucleoside triphosphate (R00331, EC 2.7.4.6). Catalysed by nucleoside-diphosphate kinase: NDK1.

## Guanine ribonucleotide biosynthesis, IMP => GDP,GTP (module M00050, complete in this genome)
Step 1: IMP => Xanthosine 5'-phosphate. IMP + NAD+ + H2O <=> Xanthosine 5'-phosphate + NADH + H+ (R01130, EC 1.1.1.205). Catalysed by IMP dehydrogenase: J7337_001361.
Step 2: Xanthosine 5'-phosphate => GMP. ATP + Xanthosine 5'-phosphate + Ammonia <=> AMP + Diphosphate + GMP (R01230, EC 6.3.5.2). Catalysed by GMP synthase (glutamine-hydrolysing): GUA1 (J7337_008278). Alternatively: ATP + Xanthosine 5'-phosphate + L-Glutamine + H2O <=> AMP + Diphosphate + GMP + L-Glutamate (R01231, EC 6.3.5.2). Catalysed by GMP synthase (glutamine-hydrolysing): GUA1.
Step 3: GMP <=> GDP. ATP + GMP <=> ADP + GDP (R00332, EC 2.7.4.8). Catalysed by guanylate kinase: J7337_003705, J7337_006622.
Step 4: GDP <=> GTP. ATP + GDP <=> ADP + GTP (R00330, EC 2.7.4.6). Catalysed by nucleoside-diphosphate kinase: NDK1.

## Pyrimidine ribonucleotide biosynthesis, UMP => UDP/UTP,CDP/CTP (module M00052, complete in this genome)
Step 1: UMP <=> UDP. ATP + UMP <=> ADP + UDP (R00158, EC 2.7.4.14). Catalysed by UMP-CMP kinase: URA6 (J7337_002903).
Step 2: UDP <=> UTP. ATP + UDP <=> ADP + UTP (R00156, EC 2.7.4.6). Catalysed by nucleoside-diphosphate kinase: NDK1.
Step 3: UTP => CTP. ATP + UTP + Ammonia <=> ADP + Orthophosphate + CTP (R00571, EC 6.3.4.2). Catalysed by CTP synthase: URA7 (J7337_007232). Alternatively: ATP + UTP + L-Glutamine + H2O <=> ADP + Orthophosphate + CTP + L-Glutamate (R00573, EC 6.3.4.2). Catalysed by CTP synthase: URA7.
Step 4: CTP <=> CDP. ATP + CDP <=> ADP + CTP (R00570, EC 2.7.4.6). Catalysed by nucleoside-diphosphate kinase: NDK1.

## Adenine ribonucleotide degradation, AMP => Urate (module M00958, partly present)
Step 1: AMP => IMP. AMP + H2O <=> IMP + Ammonia (R00181, EC 3.5.4.6). Catalysed by AMP deaminase: ADA1 (J7337_000520).
Step 2: IMP => Inosine. IMP + H2O <=> Inosine + Orthophosphate (R01126, EC 3.1.3.5, 3.1.3.99, 3.1.3.-). Catalysed by 5'/3'-nucleotidase: J7337_003324; IMP and pyridine-specific 5'-nucleotidase: ISN1 (J7337_008852).
Step 3: From the substrate of step 1: AMP => Adenosine. AMP + H2O <=> Adenosine + Orthophosphate (R00183, EC 3.1.3.5). Catalysed by 5'/3'-nucleotidase: J7337_003324.
Step 4: Adenosine => Inosine. Adenosine + H2O <=> Inosine + Ammonia (R01560, EC 3.5.4.4). Catalysed by adenosine deaminase: J7337_002114, J7337_005041; adenosine deaminase CECR1: J7337_004309, J7337_005834.
Step 5: Inosine <=> Hypoxanthine. Reaction R01863. No gene is listed for this step.
Step 6: Hypoxanthine => Xanthine. Hypoxanthine + NAD+ + H2O <=> Xanthine + NADH + H+ (R01768, EC 1.17.1.4). Catalysed by xanthine dehydrogenase/oxidase: J7337_000321, J7337_003316. Alternatively: Hypoxanthine + Oxygen + H2O <=> Xanthine + Hydrogen peroxide (R01769, EC 1.17.3.2). Catalysed by xanthine dehydrogenase/oxidase: J7337_000321, J7337_003316.
Step 7: Xanthine => Urate. Xanthine + NAD+ + H2O <=> Urate + NADH + H+ (R02103, EC 1.17.1.4). Catalysed by xanthine dehydrogenase/oxidase: J7337_000321, J7337_003316. Alternatively: Xanthine + H2O + Oxygen <=> Urate + Hydrogen peroxide (R02107, EC 1.17.3.2). Catalysed by xanthine dehydrogenase/oxidase: J7337_000321, J7337_003316.

## Pyrimidine deoxyribonucleotide biosynthesis, UDP => dTTP (module M00938, partly present)
Step 1: UDP <=> dUDP. Reaction R02018 (RNR1, RNR2), as in step 7 of module M00053.
Step 2: dUDP <=> dUTP. Reaction R02331 (NDK1), as in step 8 of module M00053.
Step 3: dUTP => dUMP. Reaction R02100. No gene is listed for this step.
Step 4: dUMP => dTMP. dUMP + 5,10-Methylenetetrahydrofolate <=> Dihydrofolate + dTMP (R02101, EC 2.1.1.45). Catalysed by thymidylate synthase: J7337_000853.
Step 5: dTMP => dTDP. ATP + dTMP <=> ADP + dTDP (R02094, EC 2.7.4.9). Catalysed by dTMP kinase: J7337_009292.
Step 6: dTDP <=> dTTP. ATP + dTDP <=> ADP + dTTP (R02093, EC 2.7.4.6). Catalysed by nucleoside-diphosphate kinase: NDK1.

## Guanine ribonucleotide degradation, GMP => Urate (module M00959, partly present)
Step 1: GMP => Guanosine. GMP + H2O <=> Guanosine + Orthophosphate (R01227, EC 3.1.3.5). Catalysed by 5'/3'-nucleotidase: J7337_003324.
Step 2: Guanosine <=> Guanine. Reaction R02147. No gene is listed for this step.
Step 3: Guanine => Xanthine. Guanine + H2O <=> Xanthine + Ammonia (R01676, EC 3.5.4.3). Catalysed by guanine deaminase: J7337_004246, J7337_013510.
Step 4: Xanthine => Urate. Reaction R02103 (J7337_000321, J7337_003316), as in step 7 of module M00958. Alternatively: Reaction R02107 (J7337_000321, J7337_003316), as in step 7 of module M00958.

## Further reactions
ADP => AMP. ADP + H2O <=> AMP + Orthophosphate (R00122, EC 3.6.1.5). Catalysed by Golgi apyrase: J7337_011738.
Adenine <=> AMP. AMP + Diphosphate <=> Adenine + 5-Phospho-alpha-D-ribose 1-diphosphate (R00190, EC 2.4.2.7). Catalysed by adenine phosphoribosyltransferase: J7337_001502.
Adenine => Hypoxanthine. Adenine + H2O <=> Hypoxanthine + Ammonia (R01244, EC 3.5.4.2). Catalysed by adenine deaminase: AAH1 (J7337_000316), J7337_010401.
GDP => GMP. GDP + H2O <=> GMP + Orthophosphate (R00328, EC 3.6.1.5). Catalysed by Golgi apyrase: J7337_011738.
dGMP => Deoxyguanosine. dGMP + H2O <=> Deoxyguanosine + Orthophosphate (R01968, EC 3.1.3.5, 3.1.3.89). Catalysed by 5'/3'-nucleotidase: J7337_003324; 5'-deoxynucleotidase: J7337_008341, J7337_009483.
dGMP <=> dGDP. ATP + dGMP <=> ADP + dGDP (R02090, EC 2.7.4.8). Catalysed by guanylate kinase: J7337_003705, J7337_006622.
CDP => CMP. CDP + H2O <=> CMP + Orthophosphate (R00514, EC 3.6.1.5). Catalysed by Golgi apyrase: J7337_011738.
Uracil => UMP. UMP + Diphosphate <=> Uracil + 5-Phospho-alpha-D-ribose 1-diphosphate (R00966, EC 2.4.2.9). Catalysed by uracil phosphoribosyltransferase: FUR1 (J7337_003163), J7337_011615.
UMP => Uridine. UMP + H2O <=> Uridine + Orthophosphate (R00963, EC 3.1.3.5). Catalysed by 5'/3'-nucleotidase: J7337_003324.
Uridine => UMP. ATP + Uridine <=> ADP + UMP (R00964, EC 2.7.1.48). Catalysed by uridine kinase: J7337_005306.
Uridine => UMP. GTP + Uridine <=> GDP + UMP (R00968, EC 2.7.1.48). Catalysed by uridine kinase: J7337_005306.
Uridine => Uracil. Uridine + H2O <=> Uracil + D-Ribose (R01080, EC 3.2.2.3). Catalysed by uridine nucleosidase: J7337_000848.
CMP => Cytidine. CMP + H2O <=> Cytidine + Orthophosphate (R00511, EC 3.1.3.5). Catalysed by 5'/3'-nucleotidase: J7337_003324.
Cytidine => CMP. ATP + Cytidine <=> ADP + CMP (R00513, EC 2.7.1.48). Catalysed by uridine kinase: J7337_005306.
CMP <=> CDP. ATP + CMP <=> ADP + CDP (R00512, EC 2.7.4.14). Catalysed by UMP-CMP kinase: URA6.
Cytidine => CMP. GTP + Cytidine <=> GDP + CMP (R00517, EC 2.7.1.48). Catalysed by uridine kinase: J7337_005306.
dCMP => dUMP. dCMP + H2O <=> dUMP + Ammonia (R01663, EC 3.5.4.12). Catalysed by dCMP deaminase: J7337_005895.
dUMP => dUDP. ATP + dUMP <=> ADP + dUDP (R02098, EC 2.7.4.9). Catalysed by dTMP kinase: J7337_009292.
dUMP => Deoxyuridine. dUMP + H2O <=> Deoxyuridine + Orthophosphate (R02102, EC 3.1.3.5, 3.1.3.89). Catalysed by 5'/3'-nucleotidase: J7337_003324; 5'-deoxynucleotidase: J7337_008341, J7337_009483.
dCMP => Deoxycytidine. dCMP + H2O <=> Deoxycytidine + Orthophosphate (R01664, EC 3.1.3.5, 3.1.3.89). Catalysed by 5'/3'-nucleotidase: J7337_003324; 5'-deoxynucleotidase: J7337_008341, J7337_009483.
dCMP <=> dCDP. ATP + dCMP <=> ADP + dCDP (R01665, EC 2.7.4.14). Catalysed by UMP-CMP kinase: URA6.
dTMP => Thymidine. dTMP + H2O <=> Thymidine + Orthophosphate (R01569, EC 3.1.3.5, 3.1.3.89). Catalysed by 5'/3'-nucleotidase: J7337_003324; 5'-deoxynucleotidase: J7337_008341, J7337_009483.
dTDP => dTMP. dTDP + H2O <=> dTMP + Orthophosphate (R02092, EC 3.6.1.5). Catalysed by Golgi apyrase: J7337_011738.
dTTP => dTDP. dTTP + H2O <=> dTDP + Orthophosphate (R02095, EC 3.6.1.5). Catalysed by Golgi apyrase: J7337_011738.
dTTP => dTMP. dTTP + H2O <=> dTMP + Diphosphate (R11323, EC 3.6.1.-). Catalysed by nucleoside triphosphate pyrophosphatase: J7337_001530.
Adenosine <=> AMP. ATP + Adenosine <=> ADP + AMP (R00185, EC 2.7.1.20). Catalysed by adenosine kinase: J7337_002697.
Xanthosine 5'-phosphate => Xanthosine. Xanthosine 5'-phosphate + H2O <=> Xanthosine + Orthophosphate (R02719, EC 3.1.3.5). Catalysed by 5'/3'-nucleotidase: J7337_003324.
ATP => ADP. ATP + H2O <=> ADP + Orthophosphate (R00086, EC 3.6.1.5). Catalysed by Golgi apyrase: J7337_011738.
GTP => GDP. GTP + H2O <=> GDP + Orthophosphate (R00335, EC 3.6.1.5). Catalysed by Golgi apyrase: J7337_011738.
UTP => UDP. UTP + H2O <=> UDP + Orthophosphate (R00159, EC 3.6.1.5). Catalysed by Golgi apyrase: J7337_011738.
UTP => UMP. UTP + H2O <=> UMP + Diphosphate (R00662, EC 3.6.1.-). Catalysed by nucleoside triphosphate pyrophosphatase: J7337_001530.
CTP => CMP. CTP + H2O <=> CMP + Diphosphate (R00515, EC 3.6.1.-). Catalysed by nucleoside triphosphate pyrophosphatase: J7337_001530.
CTP => CDP. CTP + H2O <=> CDP + Orthophosphate (R00569, EC 3.6.1.5). Catalysed by Golgi apyrase: J7337_011738.
XTP => Xanthosine 5'-phosphate. XTP + H2O <=> Xanthosine 5'-phosphate + Diphosphate (R02720, EC 3.6.1.66). Catalysed by XTP/dITP diphosphohydrolase: J7337_003159, J7337_011018.
dIDP <=> dITP. ATP + dIDP <=> ADP + dITP (R03530, EC 2.7.4.6). Catalysed by nucleoside-diphosphate kinase: NDK1.
dITP => 2'-Deoxyinosine 5'-phosphate. dITP + H2O <=> 2'-Deoxyinosine 5'-phosphate + Diphosphate (R03531, EC 3.6.1.66). Catalysed by XTP/dITP diphosphohydrolase: J7337_003159, J7337_011018.
2'-Deoxyinosine 5'-phosphate => Deoxyinosine. 2'-Deoxyinosine 5'-phosphate + H2O <=> Deoxyinosine + Orthophosphate (R12958, EC 3.1.3.5, 3.1.3.89). Catalysed by 5'/3'-nucleotidase: J7337_003324; 5'-deoxynucleotidase: J7337_008341, J7337_009483.
ITP => IDP. ITP + H2O <=> IDP + Orthophosphate (R00719, EC 3.6.1.5). Catalysed by Golgi apyrase: J7337_011738.
IDP <=> ITP. ATP + IDP <=> ADP + ITP (R00722, EC 2.7.4.6). Catalysed by nucleoside-diphosphate kinase: NDK1.
IDP => IMP. IDP + H2O <=> IMP + Orthophosphate (R00961, EC 3.6.1.5). Catalysed by Golgi apyrase: J7337_011738.
dAMP <=> dADP. ATP + dAMP <=> ADP + dADP (R01547, EC 2.7.4.3). Catalysed by adenylate kinase: J7337_003465, ADK1; adenylate kinase: J7337_003158.
dAMP => Deoxyadenosine. dAMP + H2O <=> Deoxyadenosine + Orthophosphate (R02088, EC 3.1.3.5, 3.1.3.89). Catalysed by 5'/3'-nucleotidase: J7337_003324; 5'-deoxynucleotidase: J7337_008341, J7337_009483.
Deoxyadenosine => Deoxyinosine. Deoxyadenosine + H2O <=> Deoxyinosine + Ammonia (R02556, EC 3.5.4.4). Catalysed by adenosine deaminase: J7337_002114, J7337_005041; adenosine deaminase CECR1: J7337_004309, J7337_005834.

## Modules complete in this genome
Adenine ribonucleotide biosynthesis, IMP => ADP,ATP (M00049)
Guanine ribonucleotide biosynthesis, IMP => GDP,GTP (M00050)
Pyrimidine ribonucleotide biosynthesis, UMP => UDP/UTP,CDP/CTP (M00052)
Deoxyribonucleotide biosynthesis, ADP/GDP/CDP/UDP => dATP/dGTP/dCTP/dUTP (M00053)
